The Consensus Genome-Scale Metabolic Model of Yeast (hongzhonglu/digital_cell_course): Glycerolipid metabolism (part 3 of 3)
Organism: Saccharomyces cerevisiae S288C
234 reactions and 20 genes.

150. 1-acyl-sn-glycerol-3-phosphate acyltransferase (1-18:0, 2-18:1), lipid particle (r_2342), EC 2.3.1.51, 3.1.1.3
   oleoyl-CoA + 1-acyl-sn-glycerol 3-phosphate (18:0) -> CoA + phosphatidate (1-18:0, 2-18:1)  (lipid particle)
   Genes: SLC1 [YDL052C] or TGL4 [YKR089C] or TGL5 [YOR081C]
   Evidence: PMID 22345606

151. 1-acyl-sn-glycerol-3-phosphate acyltransferase (1-18:1, 2-18:1), lipid particle (r_2343), EC 2.3.1.51, 3.1.1.3
   oleoyl-CoA + 1-acyl-sn-glycerol 3-phosphate (18:1) -> CoA + phosphatidate (1-18:1, 2-18:1)  (lipid particle)
   Genes: SLC1 [YDL052C] or TGL4 [YKR089C] or TGL5 [YOR081C]
   Evidence: PMID 22345606

152. diacylglycerol acyltransferase (1-16:0, 2-16:1, 3-16:0), ER membrane (r_2368), EC 2.3.1.20, 2.3.1.22, 2.3.1.26
   palmitoyl-CoA + diglyceride (1-16:0, 2-16:1) -> CoA + triglyceride (1-16:0, 2-16:1, 3-16:0)  (endoplasmic reticulum membrane)
   Genes: ARE1 [YCR048W] or ARE2 [YNR019W] or DGA1 [YOR245C]
   Evidence: PMID 22345606

153. diacylglycerol acyltransferase (1-16:0, 2-18:1, 3-16:0), ER membrane (r_2369), EC 2.3.1.20, 2.3.1.22, 2.3.1.26
   palmitoyl-CoA + diglyceride (1-16:0, 2-18:1) -> CoA + triglyceride (1-16:0, 2-18:1, 3-16:0)  (endoplasmic reticulum membrane)
   Genes: ARE1 [YCR048W] or ARE2 [YNR019W] or DGA1 [YOR245C]
   Evidence: PMID 22345606

154. diacylglycerol acyltransferase (1-16:1, 2-18:1, 3-16:0), ER membrane (r_2371), EC 2.3.1.20, 2.3.1.22, 2.3.1.26
   palmitoyl-CoA + diglyceride (1-16:1, 2-18:1) -> CoA + triglyceride (1-16:1, 2-18:1, 3-16:0)  (endoplasmic reticulum membrane)
   Genes: ARE1 [YCR048W] or ARE2 [YNR019W] or DGA1 [YOR245C]
   Evidence: PMID 22345606

155. diacylglycerol acyltransferase (1-18:0, 2-16:1, 3-16:0), ER membrane (r_2372), EC 2.3.1.20, 2.3.1.22, 2.3.1.26
   palmitoyl-CoA + diglyceride (1-18:0, 2-16:1) -> CoA + triglyceride (1-18:0, 2-16:1, 3-16:0)  (endoplasmic reticulum membrane)
   Genes: ARE1 [YCR048W] or ARE2 [YNR019W] or DGA1 [YOR245C]
   Evidence: PMID 22345606

156. diacylglycerol acyltransferase (1-18:0, 2-18:1, 3-16:0), ER membrane (r_2373), EC 2.3.1.20, 2.3.1.22, 2.3.1.26
   palmitoyl-CoA + diglyceride (1-18:0, 2-18:1) -> CoA + triglyceride (1-18:0, 2-18:1, 3-16:0)  (endoplasmic reticulum membrane)
   Genes: ARE1 [YCR048W] or ARE2 [YNR019W] or DGA1 [YOR245C]
   Evidence: PMID 22345606

157. diacylglycerol acyltransferase (1-18:1, 2-16:1, 3-16:0), ER membrane (r_2374), EC 2.3.1.20, 2.3.1.22, 2.3.1.26
   palmitoyl-CoA + diglyceride (1-18:1, 2-16:1) -> CoA + triglyceride (1-18:1, 2-16:1, 3-16:0)  (endoplasmic reticulum membrane)
   Genes: ARE1 [YCR048W] or ARE2 [YNR019W] or DGA1 [YOR245C]
   Evidence: PMID 22345606

158. diacylglycerol acyltransferase (1-18:1, 2-18:1, 3-16:0), ER membrane (r_2375), EC 2.3.1.20, 2.3.1.22, 2.3.1.26
   palmitoyl-CoA + diglyceride (1-18:1, 2-18:1) -> CoA + triglyceride (1-18:1, 2-18:1, 3-16:0)  (endoplasmic reticulum membrane)
   Genes: ARE1 [YCR048W] or ARE2 [YNR019W] or DGA1 [YOR245C]
   Evidence: PMID 22345606

159. diacylglycerol acyltransferase (1-16:0, 2-16:1, 3-16:1), ER membrane (r_2376), EC 2.3.1.20, 2.3.1.22, 2.3.1.26
   palmitoleoyl-CoA(4-) + diglyceride (1-16:0, 2-16:1) -> CoA + triglyceride (1-16:0, 2-16:1, 3-16:1)  (endoplasmic reticulum membrane)
   Genes: ARE1 [YCR048W] or ARE2 [YNR019W] or DGA1 [YOR245C]
   Evidence: PMID 22345606

160. diacylglycerol acyltransferase (1-16:0, 2-18:1, 3-16:1), ER membrane (r_2377), EC 2.3.1.20, 2.3.1.22, 2.3.1.26
   palmitoleoyl-CoA(4-) + diglyceride (1-16:0, 2-18:1) -> CoA + triglyceride (1-16:0, 2-18:1, 3-16:1)  (endoplasmic reticulum membrane)
   Genes: ARE1 [YCR048W] or ARE2 [YNR019W] or DGA1 [YOR245C]
   Evidence: PMID 22345606

161. diacylglycerol acyltransferase (1-16:1, 2-18:1, 3-16:1), ER membrane (r_2379), EC 2.3.1.20, 2.3.1.22, 2.3.1.26
   palmitoleoyl-CoA(4-) + diglyceride (1-16:1, 2-18:1) -> CoA + triglyceride (1-16:1, 2-18:1, 3-16:1)  (endoplasmic reticulum membrane)
   Genes: ARE1 [YCR048W] or ARE2 [YNR019W] or DGA1 [YOR245C]
   Evidence: PMID 22345606

162. diacylglycerol acyltransferase (1-18:0, 2-16:1, 3-16:1), ER membrane (r_2380), EC 2.3.1.20, 2.3.1.22, 2.3.1.26
   palmitoleoyl-CoA(4-) + diglyceride (1-18:0, 2-16:1) -> CoA + triglyceride (1-18:0, 2-16:1, 3-16:1)  (endoplasmic reticulum membrane)
   Genes: ARE1 [YCR048W] or ARE2 [YNR019W] or DGA1 [YOR245C]
   Evidence: PMID 22345606

163. diacylglycerol acyltransferase (1-18:0, 2-18:1, 3-16:1), ER membrane (r_2381), EC 2.3.1.20, 2.3.1.22, 2.3.1.26
   palmitoleoyl-CoA(4-) + diglyceride (1-18:0, 2-18:1) -> CoA + triglyceride (1-18:0, 2-18:1, 3-16:1)  (endoplasmic reticulum membrane)
   Genes: ARE1 [YCR048W] or ARE2 [YNR019W] or DGA1 [YOR245C]
   Evidence: PMID 22345606

164. diacylglycerol acyltransferase (1-18:1, 2-16:1, 3-16:1), ER membrane (r_2382), EC 2.3.1.20, 2.3.1.22, 2.3.1.26
   palmitoleoyl-CoA(4-) + diglyceride (1-18:1, 2-16:1) -> CoA + triglyceride (1-18:1, 2-16:1, 3-16:1)  (endoplasmic reticulum membrane)
   Genes: ARE1 [YCR048W] or ARE2 [YNR019W] or DGA1 [YOR245C]
   Evidence: PMID 22345606

165. diacylglycerol acyltransferase (1-18:1, 2-18:1, 3-16:1), ER membrane (r_2383), EC 2.3.1.20, 2.3.1.22, 2.3.1.26
   palmitoleoyl-CoA(4-) + diglyceride (1-18:1, 2-18:1) -> CoA + triglyceride (1-18:1, 2-18:1, 3-16:1)  (endoplasmic reticulum membrane)
   Genes: ARE1 [YCR048W] or ARE2 [YNR019W] or DGA1 [YOR245C]
   Evidence: PMID 22345606

166. diacylglycerol acyltransferase (1-16:0, 2-16:1, 3-18:0), ER membrane (r_2384), EC 2.3.1.20, 2.3.1.22, 2.3.1.26
   stearoyl-CoA + diglyceride (1-16:0, 2-16:1) -> CoA + triglyceride (1-16:0, 2-16:1, 3-18:0)  (endoplasmic reticulum membrane)
   Genes: ARE1 [YCR048W] or ARE2 [YNR019W] or DGA1 [YOR245C]
   Evidence: PMID 22345606

167. diacylglycerol acyltransferase (1-16:0, 2-18:1, 3-18:0), ER membrane (r_2385), EC 2.3.1.20, 2.3.1.22, 2.3.1.26
   stearoyl-CoA + diglyceride (1-16:0, 2-18:1) -> CoA + triglyceride (1-16:0, 2-18:1, 3-18:0)  (endoplasmic reticulum membrane)
   Genes: ARE1 [YCR048W] or ARE2 [YNR019W] or DGA1 [YOR245C]
   Evidence: PMID 22345606

168. diacylglycerol acyltransferase (1-16:1, 2-18:1, 3-18:0), ER membrane (r_2387), EC 2.3.1.20, 2.3.1.22, 2.3.1.26
   stearoyl-CoA + diglyceride (1-16:1, 2-18:1) -> CoA + triglyceride (1-16:1, 2-18:1, 3-18:0)  (endoplasmic reticulum membrane)
   Genes: ARE1 [YCR048W] or ARE2 [YNR019W] or DGA1 [YOR245C]
   Evidence: PMID 22345606

169. diacylglycerol acyltransferase (1-18:0, 2-16:1, 3-18:0), ER membrane (r_2388), EC 2.3.1.20, 2.3.1.22, 2.3.1.26
   stearoyl-CoA + diglyceride (1-18:0, 2-16:1) -> CoA + triglyceride (1-18:0, 2-16:1, 3-18:0)  (endoplasmic reticulum membrane)
   Genes: ARE1 [YCR048W] or ARE2 [YNR019W] or DGA1 [YOR245C]
   Evidence: PMID 22345606

170. diacylglycerol acyltransferase (1-18:0, 2-18:1, 3-18:0), ER membrane (r_2389), EC 2.3.1.20, 2.3.1.22, 2.3.1.26
   stearoyl-CoA + diglyceride (1-18:0, 2-18:1) -> CoA + triglyceride (1-18:0, 2-18:1, 3-18:0)  (endoplasmic reticulum membrane)
   Genes: ARE1 [YCR048W] or ARE2 [YNR019W] or DGA1 [YOR245C]
   Evidence: PMID 22345606

171. diacylglycerol acyltransferase (1-18:1, 2-16:1, 3-18:0), ER membrane (r_2390), EC 2.3.1.20, 2.3.1.22, 2.3.1.26
   stearoyl-CoA + diglyceride (1-18:1, 2-16:1) -> CoA + triglyceride (1-18:1, 2-16:1, 3-18:0)  (endoplasmic reticulum membrane)
   Genes: ARE1 [YCR048W] or ARE2 [YNR019W] or DGA1 [YOR245C]
   Evidence: PMID 22345606

172. diacylglycerol acyltransferase (1-18:1, 2-18:1, 3-18:0), ER membrane (r_2391), EC 2.3.1.20, 2.3.1.22, 2.3.1.26
   stearoyl-CoA + diglyceride (1-18:1, 2-18:1) -> CoA + triglyceride (1-18:1, 2-18:1, 3-18:0)  (endoplasmic reticulum membrane)
   Genes: ARE1 [YCR048W] or ARE2 [YNR019W] or DGA1 [YOR245C]
   Evidence: PMID 22345606

173. diacylglycerol acyltransferase (1-16:0, 2-16:1, 3-18:1), ER membrane (r_2392), EC 2.3.1.20, 2.3.1.22, 2.3.1.26
   oleoyl-CoA + diglyceride (1-16:0, 2-16:1) -> CoA + triglyceride (1-16:0, 2-16:1, 3-18:1)  (endoplasmic reticulum membrane)
   Genes: ARE1 [YCR048W] or ARE2 [YNR019W] or DGA1 [YOR245C]
   Evidence: PMID 22345606

174. diacylglycerol acyltransferase (1-16:0, 2-18:1, 3-18:1), ER membrane (r_2393), EC 2.3.1.20, 2.3.1.22, 2.3.1.26
   oleoyl-CoA + diglyceride (1-16:0, 2-18:1) -> CoA + triglyceride (1-16:0, 2-18:1, 3-18:1)  (endoplasmic reticulum membrane)
   Genes: ARE1 [YCR048W] or ARE2 [YNR019W] or DGA1 [YOR245C]
   Evidence: PMID 22345606

175. diacylglycerol acyltransferase (1-16:1, 2-18:1, 3-18:1), ER membrane (r_2395), EC 2.3.1.20, 2.3.1.22, 2.3.1.26
   oleoyl-CoA + diglyceride (1-16:1, 2-18:1) -> CoA + triglyceride (1-16:1, 2-18:1, 3-18:1)  (endoplasmic reticulum membrane)
   Genes: ARE1 [YCR048W] or ARE2 [YNR019W] or DGA1 [YOR245C]
   Evidence: PMID 22345606

176. diacylglycerol acyltransferase (1-18:0, 2-16:1, 3-18:1), ER membrane (r_2396), EC 2.3.1.20, 2.3.1.22, 2.3.1.26
   oleoyl-CoA + diglyceride (1-18:0, 2-16:1) -> CoA + triglyceride (1-18:0, 2-16:1, 3-18:1)  (endoplasmic reticulum membrane)
   Genes: ARE1 [YCR048W] or ARE2 [YNR019W] or DGA1 [YOR245C]
   Evidence: PMID 22345606

177. diacylglycerol acyltransferase (1-18:0, 2-18:1, 3-18:1), ER membrane (r_2397), EC 2.3.1.20, 2.3.1.22, 2.3.1.26
   oleoyl-CoA + diglyceride (1-18:0, 2-18:1) -> CoA + triglyceride (1-18:0, 2-18:1, 3-18:1)  (endoplasmic reticulum membrane)
   Genes: ARE1 [YCR048W] or ARE2 [YNR019W] or DGA1 [YOR245C]
   Evidence: PMID 22345606

178. diacylglycerol acyltransferase (1-18:1, 2-16:1, 3-18:1), ER membrane (r_2398), EC 2.3.1.20, 2.3.1.22, 2.3.1.26
   oleoyl-CoA + diglyceride (1-18:1, 2-16:1) -> CoA + triglyceride (1-18:1, 2-16:1, 3-18:1)  (endoplasmic reticulum membrane)
   Genes: ARE1 [YCR048W] or ARE2 [YNR019W] or DGA1 [YOR245C]
   Evidence: PMID 22345606

179. diacylglycerol acyltransferase (1-18:1, 2-18:1, 3-18:1), ER membrane (r_2399), EC 2.3.1.20, 2.3.1.22, 2.3.1.26
   oleoyl-CoA + diglyceride (1-18:1, 2-18:1) -> CoA + triglyceride (1-18:1, 2-18:1, 3-18:1)  (endoplasmic reticulum membrane)
   Genes: ARE1 [YCR048W] or ARE2 [YNR019W] or DGA1 [YOR245C]
   Evidence: PMID 22345606

180. lysoPA phosphatase (16:0), cytoplasm (r_3240)
   H2O + 1-acyl-sn-glycerol 3-phosphate (16:0) -> 2 H+ + phosphate + 1-monoglyceride (16:0)  (cytoplasm)
   Genes: PHM8 [YER037W]
   Evidence: PMID 22345606
   Note: model.S(601,1914) curated (PR #222)

181. lysoPA phosphatase (16:1), cytoplasm (r_3241)
   H2O + 1-acyl-sn-glycerol 3-phosphate (16:1) -> 2 H+ + phosphate + 1-monoglyceride (16:1)  (cytoplasm)
   Genes: PHM8 [YER037W]
   Evidence: PMID 22345606
   Note: model.S(601,1915) curated (PR #222)

182. lysoPA phosphatase (18:0), cytoplasm (r_3242)
   H2O + 1-acyl-sn-glycerol 3-phosphate (18:0) -> 2 H+ + phosphate + 1-monoglyceride (18:0)  (cytoplasm)
   Genes: PHM8 [YER037W]
   Evidence: PMID 22345606
   Note: model.S(601,1916) curated (PR #222)

183. lysoPA phosphatase (18:1), cytoplasm (r_3243)
   H2O + 1-acyl-sn-glycerol 3-phosphate (18:1) -> 2 H+ + phosphate + 1-monoglyceride (18:1)  (cytoplasm)
   Genes: PHM8 [YER037W]
   Evidence: PMID 22345606
   Note: model.S(601,1917) curated (PR #222)

184. TAG lipase (1-16:0, 2-16:1, 3-16:0), lipid particle (r_3264), EC 3.1.1.-, 3.1.1.3
   triglyceride (1-16:0, 2-16:1, 3-16:0) + H2O -> H+ + palmitate + diglyceride (1-16:0, 2-16:1)  (lipid particle)
   Genes: LDH1 [YBR204C] or TGL4 [YKR089C] or TGL3 [YMR313C] or TGL5 [YOR081C] or ATG15 [YCR068W]
   Evidence: PMID 22345606

185. TAG lipase (1-16:0, 2-16:1, 3-16:1), lipid particle (r_3265), EC 3.1.1.-, 3.1.1.3
   triglyceride (1-16:0, 2-16:1, 3-16:1) + H2O -> H+ + palmitoleate + diglyceride (1-16:0, 2-16:1)  (lipid particle)
   Genes: LDH1 [YBR204C] or TGL4 [YKR089C] or TGL3 [YMR313C] or TGL5 [YOR081C]
   Evidence: PMID 22345606

186. TAG lipase (1-16:0, 2-16:1, 3-18:0), lipid particle (r_3266), EC 3.1.1.-, 3.1.1.3
   triglyceride (1-16:0, 2-16:1, 3-18:0) + H2O -> H+ + stearate + diglyceride (1-16:0, 2-16:1)  (lipid particle)
   Genes: LDH1 [YBR204C] or TGL4 [YKR089C] or TGL3 [YMR313C] or TGL5 [YOR081C]
   Evidence: PMID 22345606

187. TAG lipase (1-16:0, 2-16:1, 3-18:1), lipid particle (r_3267), EC 3.1.1.-, 3.1.1.3
   triglyceride (1-16:0, 2-16:1, 3-18:1) + H2O -> H+ + oleate + diglyceride (1-16:0, 2-16:1)  (lipid particle)
   Genes: LDH1 [YBR204C] or TGL4 [YKR089C] or TGL3 [YMR313C] or TGL5 [YOR081C]
   Evidence: PMID 22345606

188. TAG lipase (1-16:1, 2-16:1, 3-16:0), lipid particle (r_3268), EC 3.1.1.-, 3.1.1.3
   triglyceride (1-16:1, 2-16:1, 3-16:0) + H2O -> H+ + palmitate + diglyceride (1-16:1, 2-16:1)  (lipid particle)
   Genes: LDH1 [YBR204C] or TGL4 [YKR089C] or TGL3 [YMR313C] or TGL5 [YOR081C]
   Evidence: PMID 22345606

189. TAG lipase (1-16:1, 2-16:1, 3-16:1), lipid particle (r_3269), EC 3.1.1.-, 3.1.1.3
   triglyceride (1-16:1, 2-16:1, 3-16:1) + H2O -> H+ + palmitoleate + diglyceride (1-16:1, 2-16:1)  (lipid particle)
   Genes: LDH1 [YBR204C] or TGL4 [YKR089C] or TGL3 [YMR313C] or TGL5 [YOR081C]
   Evidence: PMID 22345606

190. TAG lipase (1-16:1, 2-16:1, 3-18:0), lipid particle (r_3270), EC 3.1.1.-, 3.1.1.3
   triglyceride (1-16:1, 2-16:1, 3-18:0) + H2O -> H+ + stearate + diglyceride (1-16:1, 2-16:1)  (lipid particle)
   Genes: LDH1 [YBR204C] or TGL4 [YKR089C] or TGL3 [YMR313C] or TGL5 [YOR081C]
   Evidence: PMID 22345606

191. TAG lipase (1-16:1, 2-16:1, 3-18:1), lipid particle (r_3271), EC 3.1.1.-, 3.1.1.3
   triglyceride (1-16:1, 2-16:1, 3-18:1) + H2O -> H+ + oleate + diglyceride (1-16:1, 2-16:1)  (lipid particle)
   Genes: LDH1 [YBR204C] or TGL4 [YKR089C] or TGL3 [YMR313C] or TGL5 [YOR081C]
   Evidence: PMID 22345606

192. TAG lipase (1-18:0, 2-16:1, 3-16:0), lipid particle (r_3272), EC 3.1.1.-, 3.1.1.3
   triglyceride (1-18:0, 2-16:1, 3-16:0) + H2O -> H+ + palmitate + diglyceride (1-18:0, 2-16:1)  (lipid particle)
   Genes: LDH1 [YBR204C] or TGL4 [YKR089C] or TGL3 [YMR313C] or TGL5 [YOR081C]
   Evidence: PMID 22345606

193. TAG lipase (1-18:0, 2-16:1, 3-16:1), lipid particle (r_3273), EC 3.1.1.-, 3.1.1.3
   triglyceride (1-18:0, 2-16:1, 3-16:1) + H2O -> H+ + palmitoleate + diglyceride (1-18:0, 2-16:1)  (lipid particle)
   Genes: LDH1 [YBR204C] or TGL4 [YKR089C] or TGL3 [YMR313C] or TGL5 [YOR081C]
   Evidence: PMID 22345606

194. TAG lipase (1-18:0, 2-16:1, 3-18:0), lipid particle (r_3274), EC 3.1.1.-, 3.1.1.3
   triglyceride (1-18:0, 2-16:1, 3-18:0) + H2O -> H+ + stearate + diglyceride (1-18:0, 2-16:1)  (lipid particle)
   Genes: LDH1 [YBR204C] or TGL4 [YKR089C] or TGL3 [YMR313C] or TGL5 [YOR081C]
   Evidence: PMID 22345606

195. TAG lipase (1-18:0, 2-16:1, 3-18:1), lipid particle (r_3275), EC 3.1.1.-, 3.1.1.3
   triglyceride (1-18:0, 2-16:1, 3-18:1) + H2O -> H+ + oleate + diglyceride (1-18:0, 2-16:1)  (lipid particle)
   Genes: LDH1 [YBR204C] or TGL4 [YKR089C] or TGL3 [YMR313C] or TGL5 [YOR081C]
   Evidence: PMID 22345606

196. TAG lipase (1-18:1, 2-16:1, 3-16:0), lipid particle (r_3276), EC 3.1.1.-, 3.1.1.3
   triglyceride (1-18:1, 2-16:1, 3-16:0) + H2O -> H+ + palmitate + diglyceride (1-18:1, 2-16:1)  (lipid particle)
   Genes: LDH1 [YBR204C] or TGL4 [YKR089C] or TGL3 [YMR313C] or TGL5 [YOR081C]
   Evidence: PMID 22345606

197. TAG lipase (1-18:1, 2-16:1, 3-16:1), lipid particle (r_3277), EC 3.1.1.-, 3.1.1.3
   triglyceride (1-18:1, 2-16:1, 3-16:1) + H2O -> H+ + palmitoleate + diglyceride (1-18:1, 2-16:1)  (lipid particle)
   Genes: LDH1 [YBR204C] or TGL4 [YKR089C] or TGL3 [YMR313C] or TGL5 [YOR081C]
   Evidence: PMID 22345606

198. TAG lipase (1-18:1, 2-16:1, 3-18:0), lipid particle (r_3278), EC 3.1.1.-, 3.1.1.3
   triglyceride (1-18:1, 2-16:1, 3-18:0) + H2O -> H+ + stearate + diglyceride (1-18:1, 2-16:1)  (lipid particle)
   Genes: LDH1 [YBR204C] or TGL4 [YKR089C] or TGL3 [YMR313C] or TGL5 [YOR081C]
   Evidence: PMID 22345606

199. TAG lipase (1-18:1, 2-16:1, 3-18:1), lipid particle (r_3279), EC 3.1.1.-, 3.1.1.3
   triglyceride (1-18:1, 2-16:1, 3-18:1) + H2O -> H+ + oleate + diglyceride (1-18:1, 2-16:1)  (lipid particle)
   Genes: LDH1 [YBR204C] or TGL4 [YKR089C] or TGL3 [YMR313C] or TGL5 [YOR081C]
   Evidence: PMID 22345606

200. TAG lipase (1-16:0, 2-18:1, 3-16:0), lipid particle (r_3280), EC 3.1.1.-, 3.1.1.3
   triglyceride (1-16:0, 2-18:1, 3-16:0) + H2O -> H+ + palmitate + diglyceride (1-16:0, 2-18:1)  (lipid particle)
   Genes: LDH1 [YBR204C] or TGL4 [YKR089C] or TGL3 [YMR313C] or TGL5 [YOR081C]
   Evidence: PMID 22345606

201. TAG lipase (1-16:0, 2-18:1, 3-16:1), lipid particle (r_3281), EC 3.1.1.-, 3.1.1.3
   triglyceride (1-16:0, 2-18:1, 3-16:1) + H2O -> H+ + palmitoleate + diglyceride (1-16:0, 2-18:1)  (lipid particle)
   Genes: LDH1 [YBR204C] or TGL4 [YKR089C] or TGL3 [YMR313C] or TGL5 [YOR081C]
   Evidence: PMID 22345606

202. TAG lipase (1-16:0, 2-18:1, 3-18:0), lipid particle (r_3282), EC 3.1.1.-, 3.1.1.3
   triglyceride (1-16:0, 2-18:1, 3-18:0) + H2O -> H+ + stearate + diglyceride (1-16:0, 2-18:1)  (lipid particle)
   Genes: LDH1 [YBR204C] or TGL4 [YKR089C] or TGL3 [YMR313C] or TGL5 [YOR081C]
   Evidence: PMID 22345606

203. TAG lipase (1-16:0, 2-18:1, 3-18:1), lipid particle (r_3283), EC 3.1.1.-, 3.1.1.3
   triglyceride (1-16:0, 2-18:1, 3-18:1) + H2O -> H+ + oleate + diglyceride (1-16:0, 2-18:1)  (lipid particle)
   Genes: LDH1 [YBR204C] or TGL4 [YKR089C] or TGL3 [YMR313C] or TGL5 [YOR081C]
   Evidence: PMID 22345606

204. TAG lipase (1-16:1, 2-18:1, 3-16:0), lipid particle (r_3284), EC 3.1.1.-, 3.1.1.3
   triglyceride (1-16:1, 2-18:1, 3-16:0) + H2O -> H+ + palmitate + diglyceride (1-16:1, 2-18:1)  (lipid particle)
   Genes: LDH1 [YBR204C] or TGL4 [YKR089C] or TGL3 [YMR313C] or TGL5 [YOR081C]
   Evidence: PMID 22345606

205. TAG lipase (1-16:1, 2-18:1, 3-16:1), lipid particle (r_3285), EC 3.1.1.-, 3.1.1.3
   triglyceride (1-16:1, 2-18:1, 3-16:1) + H2O -> H+ + palmitoleate + diglyceride (1-16:1, 2-18:1)  (lipid particle)
   Genes: LDH1 [YBR204C] or TGL4 [YKR089C] or TGL3 [YMR313C] or TGL5 [YOR081C]
   Evidence: PMID 22345606

206. TAG lipase (1-16:1, 2-18:1, 3-18:0), lipid particle (r_3286), EC 3.1.1.-, 3.1.1.3
   triglyceride (1-16:1, 2-18:1, 3-18:0) + H2O -> H+ + stearate + diglyceride (1-16:1, 2-18:1)  (lipid particle)
   Genes: LDH1 [YBR204C] or TGL4 [YKR089C] or TGL3 [YMR313C] or TGL5 [YOR081C]
   Evidence: PMID 22345606

207. TAG lipase (1-16:1, 2-18:1, 3-18:1), lipid particle (r_3287), EC 3.1.1.-, 3.1.1.3
   triglyceride (1-16:1, 2-18:1, 3-18:1) + H2O -> H+ + oleate + diglyceride (1-16:1, 2-18:1)  (lipid particle)
   Genes: LDH1 [YBR204C] or TGL4 [YKR089C] or TGL3 [YMR313C] or TGL5 [YOR081C]
   Evidence: PMID 22345606

208. TAG lipase (1-18:0, 2-18:1, 3-16:0), lipid particle (r_3288), EC 3.1.1.-, 3.1.1.3
   triglyceride (1-18:0, 2-18:1, 3-16:0) + H2O -> H+ + palmitate + diglyceride (1-18:0, 2-18:1)  (lipid particle)
   Genes: LDH1 [YBR204C] or TGL4 [YKR089C] or TGL3 [YMR313C] or TGL5 [YOR081C]
   Evidence: PMID 22345606

209. TAG lipase (1-18:0, 2-18:1, 3-16:1), lipid particle (r_3289), EC 3.1.1.-, 3.1.1.3
   triglyceride (1-18:0, 2-18:1, 3-16:1) + H2O -> H+ + palmitoleate + diglyceride (1-18:0, 2-18:1)  (lipid particle)
   Genes: LDH1 [YBR204C] or TGL4 [YKR089C] or TGL3 [YMR313C] or TGL5 [YOR081C]
   Evidence: PMID 22345606

210. TAG lipase (1-18:0, 2-18:1, 3-18:0), lipid particle (r_3290), EC 3.1.1.-, 3.1.1.3
   triglyceride (1-18:0, 2-18:1, 3-18:0) + H2O -> H+ + stearate + diglyceride (1-18:0, 2-18:1)  (lipid particle)
   Genes: LDH1 [YBR204C] or TGL4 [YKR089C] or TGL3 [YMR313C] or TGL5 [YOR081C]
   Evidence: PMID 22345606

211. TAG lipase (1-18:0, 2-18:1, 3-18:1), lipid particle (r_3291), EC 3.1.1.-, 3.1.1.3
   triglyceride (1-18:0, 2-18:1, 3-18:1) + H2O -> H+ + oleate + diglyceride (1-18:0, 2-18:1)  (lipid particle)
   Genes: LDH1 [YBR204C] or TGL4 [YKR089C] or TGL3 [YMR313C] or TGL5 [YOR081C]
   Evidence: PMID 22345606

212. TAG lipase (1-18:1, 2-18:1, 3-16:0), lipid particle (r_3292), EC 3.1.1.-, 3.1.1.3
   triglyceride (1-18:1, 2-18:1, 3-16:0) + H2O -> H+ + palmitate + diglyceride (1-18:1, 2-18:1)  (lipid particle)
   Genes: LDH1 [YBR204C] or TGL4 [YKR089C] or TGL3 [YMR313C] or TGL5 [YOR081C]
   Evidence: PMID 22345606

213. TAG lipase (1-18:1, 2-18:1, 3-16:1), lipid particle (r_3293), EC 3.1.1.-, 3.1.1.3
   triglyceride (1-18:1, 2-18:1, 3-16:1) + H2O -> H+ + palmitoleate + diglyceride (1-18:1, 2-18:1)  (lipid particle)
   Genes: LDH1 [YBR204C] or TGL4 [YKR089C] or TGL3 [YMR313C] or TGL5 [YOR081C]
   Evidence: PMID 22345606

214. TAG lipase (1-18:1, 2-18:1, 3-18:0), lipid particle (r_3294), EC 3.1.1.-, 3.1.1.3
   triglyceride (1-18:1, 2-18:1, 3-18:0) + H2O -> H+ + stearate + diglyceride (1-18:1, 2-18:1)  (lipid particle)
   Genes: LDH1 [YBR204C] or TGL4 [YKR089C] or TGL3 [YMR313C] or TGL5 [YOR081C]
   Evidence: PMID 22345606

215. TAG lipase (1-18:1, 2-18:1, 3-18:1), lipid particle (r_3295), EC 3.1.1.-, 3.1.1.3
   triglyceride (1-18:1, 2-18:1, 3-18:1) + H2O -> H+ + oleate + diglyceride (1-18:1, 2-18:1)  (lipid particle)
   Genes: LDH1 [YBR204C] or TGL4 [YKR089C] or TGL3 [YMR313C] or TGL5 [YOR081C]
   Evidence: PMID 22345606

216. PA kinase (1-16:0, 2-16:1), Golgi membrane (r_3332)
   phosphatidate (1-16:0, 2-16:1) + H+ + ATP <-> ADP + 1,2-diacylglycerol 3-diphosphate (1-16:0, 2-16:1)  (Golgi membrane)
   Note: model.S(1640,2934) curated (PR #222)

217. PA kinase (1-16:1, 2-16:1), Golgi membrane (r_3333)
   phosphatidate (1-16:1, 2-16:1) + H+ + ATP <-> ADP + 1,2-diacylglycerol 3-diphosphate (1-16:1, 2-16:1)  (Golgi membrane)
   Note: model.S(1640,2935) curated (PR #222)

218. PA kinase (1-18:0, 2-16:1), Golgi membrane (r_3334)
   phosphatidate (1-18:0, 2-16:1) + H+ + ATP <-> ADP + 1,2-diacylglycerol 3-diphosphate (1-18:0, 2-16:1)  (Golgi membrane)
   Note: model.S(1640,2936) curated (PR #222)

219. PA kinase (1-18:1, 2-16:1), Golgi membrane (r_3335)
   phosphatidate (1-18:1, 2-16:1) + H+ + ATP <-> ADP + 1,2-diacylglycerol 3-diphosphate (1-18:1, 2-16:1)  (Golgi membrane)
   Note: model.S(1640,2937) curated (PR #222)

220. PA kinase (1-16:0, 2-18:1), Golgi membrane (r_3336)
   phosphatidate (1-16:0, 2-18:1) + H+ + ATP <-> ADP + 1,2-diacylglycerol 3-diphosphate (1-16:0, 2-18:1)  (Golgi membrane)
   Note: model.S(1640,2938) curated (PR #222)

221. PA kinase (1-16:1, 2-18:1), Golgi membrane (r_3337)
   phosphatidate (1-16:1, 2-18:1) + H+ + ATP <-> ADP + 1,2-diacylglycerol 3-diphosphate (1-16:1, 2-18:1)  (Golgi membrane)
   Note: model.S(1640,2939) curated (PR #222)

222. PA kinase (1-18:0, 2-18:1), Golgi membrane (r_3338)
   phosphatidate (1-18:0, 2-18:1) + H+ + ATP <-> ADP + 1,2-diacylglycerol 3-diphosphate (1-18:0, 2-18:1)  (Golgi membrane)
   Note: model.S(1640,2940) curated (PR #222)

223. PA kinase (1-18:1, 2-18:1), Golgi membrane (r_3339)
   phosphatidate (1-18:1, 2-18:1) + H+ + ATP <-> ADP + 1,2-diacylglycerol 3-diphosphate (1-18:1, 2-18:1)  (Golgi membrane)
   Note: model.S(1640,2941) curated (PR #222)

224. PA kinase (1-16:0, 2-16:1), vacuolar membrane (r_3340)
   phosphatidate (1-16:0, 2-16:1) + H+ + ATP <-> ADP + 1,2-diacylglycerol 3-diphosphate (1-16:0, 2-16:1)  (vacuolar membrane)
   Note: model.S(1658,2942) curated (PR #222)

225. PA kinase (1-16:1, 2-16:1), vacuolar membrane (r_3341)
   phosphatidate (1-16:1, 2-16:1) + H+ + ATP <-> ADP + 1,2-diacylglycerol 3-diphosphate (1-16:1, 2-16:1)  (vacuolar membrane)
   Note: model.S(1658,2943) curated (PR #222)

226. PA kinase (1-18:0, 2-16:1), vacuolar membrane (r_3342)
   phosphatidate (1-18:0, 2-16:1) + H+ + ATP <-> ADP + 1,2-diacylglycerol 3-diphosphate (1-18:0, 2-16:1)  (vacuolar membrane)
   Note: model.S(1658,2944) curated (PR #222)

227. PA kinase (1-18:1, 2-16:1), vacuolar membrane (r_3343)
   phosphatidate (1-18:1, 2-16:1) + H+ + ATP <-> ADP + 1,2-diacylglycerol 3-diphosphate (1-18:1, 2-16:1)  (vacuolar membrane)
   Note: model.S(1658,2945) curated (PR #222)

228. PA kinase (1-16:0, 2-18:1), vacuolar membrane (r_3344)
   phosphatidate (1-16:0, 2-18:1) + H+ + ATP <-> ADP + 1,2-diacylglycerol 3-diphosphate (1-16:0, 2-18:1)  (vacuolar membrane)
   Note: model.S(1658,2946) curated (PR #222)

229. PA kinase (1-16:1, 2-18:1), vacuolar membrane (r_3345)
   phosphatidate (1-16:1, 2-18:1) + H+ + ATP <-> ADP + 1,2-diacylglycerol 3-diphosphate (1-16:1, 2-18:1)  (vacuolar membrane)
   Note: model.S(1658,2947) curated (PR #222)

230. PA kinase (1-18:0, 2-18:1), vacuolar membrane (r_3346)
   phosphatidate (1-18:0, 2-18:1) + H+ + ATP <-> ADP + 1,2-diacylglycerol 3-diphosphate (1-18:0, 2-18:1)  (vacuolar membrane)
   Note: model.S(1658,2948) curated (PR #222)

231. PA kinase (1-18:1, 2-18:1), vacuolar membrane (r_3347)
   phosphatidate (1-18:1, 2-18:1) + H+ + ATP <-> ADP + 1,2-diacylglycerol 3-diphosphate (1-18:1, 2-18:1)  (vacuolar membrane)
   Note: model.S(1658,2949) curated (PR #222)

232. acyl-CoA:sn-glycerol-3-phosphate 1-O-acyltransferase (r_4277), EC 2.3.1.51
   Acyl-CoA + 1-acyl-sn-glycerol 3-phosphate <-> CoA + 1,2-diacyl-sn-glycerol 3-phosphate  (endoplasmic reticulum)
   Genes: ICT1 [YLR099C] or LOA1 [YPR139C]
   Note: added after new annotation (PR #142)

233. Glycerol-2-phosphate phosphohydrolase (r_4342), EC 3.1.3.19
   H2O + glycerol 2-phosphate(2-) -> glycerol + phosphate  (cytoplasm)
   Note: added after the Biolog update (PR #149); rhea:13105;glycerol 2-phosphate(2-)_P Source

234. glycerol-1-phosphate phosphohydrolase (r_4435)
   H2O + glycerol 1-phosphate -> glycerol + phosphate  (cytoplasm)
   Genes: GPP1 [YIL053W] or GPP2 [YER062C]
   Note: added after the Biolog update (PR #149); glycerol 1-phosphate_P Source